AGORA 1.03 Enterococcus faecium TX1330: Urea cycle
Organism: Enterococcus faecium TX1330
3 reactions and 2 genes.

1. Acetylornithine deacetylase, reversible (ACODAr)
   N(2)-acetyl-L-ornithine + H2O <=> acetate + Ornithine  (cytosol)
   Genes: 525279.3.peg.749

2. ornithine carbamoyltransferase (OCBT), EC 2.1.3.3
   Carbamoyl phosphate + Ornithine <=> L-citrulline + H+ + phosphate  (cytosol)
   Genes: 525279.3.peg.482

3. L-Glutamate 5-Semialdehyde Dehydratase (Spontaneous) (G5SADs)
   L-Glutamate 5-semialdehyde => 1-Pyrroline-5-carboxylate + H2O + H+  (cytosol)

Genes: 525279.3.peg.749, 525279.3.peg.482